Pentose and glucuronate interconversions in Escherichia coli P0301867 4
Subsystem of AGORA2 Escherichia coli P0301867 4, a genome-scale metabolic model of Escherichia coli P0301867 4, version 2.01. It holds 16 reactions and 15 genes.

1. arabinose-5-phosphate isomerase (A5PISO), EC 5.3.1.13
   D-ribulose 5-phosphate(2-) <=> D-Arabinose 5-phosphate  (cytosol)
   Genes: ECP03018674_RS19400
   MetaNetX MNXR300

2. altronate hydrolase (ALTRH), EC 4.2.1.7
   D-Altronate => 2-Dehydro-3-deoxy-D-gluconate + H2O  (cytosol)
   Genes: ECP03018674_RS18855
   MetaNetX MNXR686

3. 2-dehydro-3-deoxygluconokinase (DDGLK), EC 2.7.1.178, 2.7.1.45
   2-Dehydro-3-deoxy-D-gluconate + ATP => 2-Dehydro-3-deoxy-D-gluconate 6-phosphate + ADP + H+  (cytosol)
   Genes: ECP03018674_RS21120

4. L-arabinose isomerase (ARAI), EC 5.3.1.4
   L-arabinose <=> L-Ribulose  (cytosol)
   Genes: ECP03018674_RS02285
   MetaNetX MNXR5440

5. glucuronate isomerase (D-glucuronate) (GUI1), EC 5.3.1.12
   D-glucuronate <=> D-Fructuronate  (cytosol)
   Genes: ECP03018674_RS18860
   MetaNetX MNXR2849

6. Mannonate oxidoreductase (MANAO), EC 1.1.1.57
   D-Mannonate + NAD+ <=> D-Fructuronate + H+ + NADH  (cytosol)
   Genes: ECP03018674_RS26280 or ECP03018674_RS10420
   MetaNetX MNXR3421

7. glucuronate isomerase (D-galacturonate) (GUI2), EC 5.3.1.12
   D-Galacturonate <=> D-Tagaturonate  (cytosol)
   Genes: ECP03018674_RS18860
   MetaNetX MNXR84894

8. tagaturonate reductase (TAGURr), EC 1.1.1.58
   D-Altronate + NAD+ <=> H+ + NADH + D-Tagaturonate  (cytosol)
   Genes: ECP03018674_RS10280
   MetaNetX MNXR4977

9. 3-keto-L-gulonate 6-phosphate decarboxylase (KG6PDC), EC 4.1.1.85
   3-keto-L-gulonate-6-phosphate + H+ => CO2 + L-Xylulose 5-phosphate  (cytosol)
   Genes: ECP03018674_RS25030
   MetaNetX MNXR3177

10. L-ribulose-5-phosphate 3-epimerase (RB5PE), EC 5.1.3.22, 5.-.-.-
   L-Ribulose 5-phosphate <=> L-Xylulose 5-phosphate  (cytosol)
   Genes: 1116068.3.4017_38.peg
   MetaNetX MNXR5347

11. D-mannonate hydrolyase (MNNH), EC 4.2.1.8
   D-Mannonate => 2-Dehydro-3-deoxy-D-gluconate + H2O  (cytosol)
   Genes: ECP03018674_RS26275
   MetaNetX MNXR3617

12. L-ribulose-phosphate 4-epimerase (RBP4E), EC 5.1.3.4
   L-Ribulose 5-phosphate <=> D-xylulose 5-phosphate(2-)  (cytosol)
   Genes: ECP03018674_RS02280
   MetaNetX MNXR4588

13. Rhamnulokinase (RMK2), EC 2.7.1.5
   ATP + L-xylulose <=> ADP + H+ + L-Xylulose 1-phosphate  (cytosol)
   Genes: ECP03018674_RS23295
   MetaNetX MNXR73818

14. xylose isomerase (XYLI1), EC 5.3.1.5
   aldehydo-D-xylose <=> D-xylulose  (cytosol)
   Genes: ECP03018674_RS21350
   MetaNetX MNXR93714

15. 3-Dehydro-L-gulonate:NAD+ 2-oxidoreductase (3DGUR), EC 1.1.1.130
   3-dehydro-L-gulonate + NADP+ <=> (4R,5S)-4,5,6-trihydroxy-2,3-dioxohexanoate + H+ + NADPH  (cytosol)
   Genes: ECP03018674_RS21405
   MetaNetX MNXR5409

16. 2,3 dioxo-L-gulonate reductase (DOGULNR), EC 1.1.1.-
   (4R,5S)-4,5,6-trihydroxy-2,3-dioxohexanoate + H+ + NADH => 3-dehydro-L-gulonate + NAD+  (cytosol)
   Genes: ECP03018674_RS21405
   MetaNetX MNXR1722